Cardiolipin Biosynthesis CL(i-14:0/i-14:0/23:0/i-24:0) (PW594084)

Organism: Bos taurus
Category: Metabolic
Propagated by homology from PW402211

Reactions among these elements
1. Dihydroxyacetone phosphate + NADH => Glycerol 3-phosphate + NAD; enzyme: Glycerol-3-phosphate dehydrogenase [NAD(+)], cytoplasmic (GPD1)
2. Isotetradecanoyl-CoA + Glycerol 3-phosphate => Coenzyme A + LysoPA(i-14:0/0:0); enzyme: Glycerol-3-phosphate acyltransferase
3. LysoPA(i-14:0/0:0) + Isotetradecanoyl-CoA => PA(i-14:0/i-14:0) + Coenzyme A; enzyme: 1-Acyl-sn-glycerol-3-phosphate acyltransferase epsilon
4. Cytidine triphosphate + PA(i-14:0/i-14:0) => Pyrophosphate + CDP-DG(i-14:0/i-14:0); enzyme: Phosphatidate cytidylyltransferase 2
5. CDP-DG(i-14:0/i-14:0) + Glycerol 3-phosphate => PGP(i-14:0/i-14:0) + Cytidine monophosphate; enzyme: CDP-diacylglycerol--glycerol-3-phosphate 3-phosphatidyltransferase, mitochondrial

Proteins
Glycerol-3-phosphate dehydrogenase [NAD(+)], cytoplasmic (GPD1, Q5EA88); Glycerol-3-phosphate dehydrogenase [NAD(+)], cytoplasmic (GPD1, Q2HJE6); Phosphatidate cytidylyltransferase 2 (CDS2, A0JNC1); CDP-diacylglycerol--glycerol-3-phosphate 3-phosphatidyltransferase, mitochondrial (PGS1, Q2KJ28); Glycerol-3-phosphate acyltransferase; 1-Acyl-sn-glycerol-3-phosphate acyltransferase epsilon; Phosphatidylglycerophosphatase and protein-tyrosine phosphatase 1; Cardiolipin synthase

Genes in the diagram
GPAM, AGPAT4, PTPMT1, CRLS1

Metabolites
CDP-DG(i-14:0/i-14:0); Coenzyme A; Cytidine monophosphate; Cytidine triphosphate; Dihydroxyacetone phosphate; Glycerol 3-phosphate; Hydrogen Ion; Isotetradecanoyl-CoA; LysoPA(i-14:0/0:0); NAD; NADH; PA(i-14:0/i-14:0); PG(16:0/16:0); PGP(i-14:0/i-14:0); Phosphate; Pyrophosphate; Water

Description
Cardiolipin (CL) is an important component of the inner mitochondrial membrane where it constitutes about 20% of the total lipid composition. It is essential for the optimal function of numerous enzymes that are involved in mitochondrial energy metabolism (Wikipedia). Cardiolipin biosynthesis occurs mainly in the mitochondria, but there also exists an alternative synthesis route for CDP-diacylglycerol that takes place in the endoplasmic reticulum. This second route may supplement this pathway. All membrane-localized enzymes are coloured dark green in the image. First, dihydroxyacetone phosphate (or glycerone phosphate) from glycolysis is used by the cytosolic enzyme glycerol-3-phosphate dehydrogenase [NAD(+)] to synthesize sn-glycerol 3-phosphate. Second, the mitochondrial outer membrane enzyme glycerol-3-phosphate acyltransferase esterifies an acyl-group to the sn-1 position of sn-glycerol 3-phosphate to form 1-acyl-sn-glycerol 3-phosphate (lysophosphatidic acid or LPA). Third, the enzyme 1-acyl-sn-glycerol-3-phosphate acyltransferase converts LPA into phosphatidic acid (PA or 1,2-diacyl-sn-glycerol 3-phosphate) by esterifying an acyl-group to the sn-2 position of the glycerol backbone. PA is then transferred to the inner mitochondrial membrane to continue cardiolipin synthesis. Fourth, magnesium-dependent phosphatidate cytidylyltransferase catalyzes the conversion of PA into CDP-diacylglycerol. Fifth, CDP-diacylglycerol--glycerol-3-phosphate 3-phosphatidyltransferase synthesizes phosphatidylglycerophosphate (PGP). Sixth, phosphatidylglycerophosphatase and protein-tyrosine phosphatase dephosphorylates PGP to form phosphatidylglycerol (PG). Last, cardiolipin synthase catalyzes the synthesis of cardiolipin by transferring a phosphatidyl group from a second CDP-diacylglycerol to PG. It requires a divalent metal cation cofactor.